Cardiolipin Biosynthesis CL(14:0/14:0/i-18:0/i-19:0) (SMP0199290)

Organism: Homo sapiens
Category: Metabolic

Summary
Cardiolipin (CL) is an important component of the inner mitochondrial membrane where it constitutes about 20% of the total lipid composition. It is essential for the optimal function of numerous enzymes that are involved in mitochondrial energy metabolism (Wikipedia). Cardiolipin biosynthesis occurs mainly in the mitochondria, but there also exists an alternative synthesis route for CDP-diacylglycerol that takes place in the endoplasmic reticulum. This second route may supplement this pathway. All membrane-localized enzymes are coloured dark green in the image. First, dihydroxyacetone phosphate (or glycerone phosphate) from glycolysis is used by the cytosolic enzyme glycerol-3-phosphate dehydrogenase [NAD(+)] to synthesize sn-glycerol 3-phosphate. Second, the mitochondrial outer membrane enzyme glycerol-3-phosphate acyltransferase esterifies an acyl-group to the sn-1 position of sn-glycerol 3-phosphate to form 1-acyl-sn-glycerol 3-phosphate (lysophosphatidic acid or LPA). Third, the enzyme 1-acyl-sn-glycerol-3-phosphate acyltransferase converts LPA into phosphatidic acid (PA or 1,2-diacyl-sn-glycerol 3-phosphate) by esterifying an acyl-group to the sn-2 position of the glycerol backbone. PA is then transferred to the inner mitochondrial membrane to continue cardiolipin synthesis. Fourth, magnesium-dependent phosphatidate cytidylyltransferase catalyzes the conversion of PA into CDP-diacylglycerol. Fifth, CDP-diacylglycerol--glycerol-3-phosphate 3-phosphatidyltransferase synthesizes phosphatidylglycerophosphate (PGP). Sixth, phosphatidylglycerophosphatase and protein-tyrosine phosphatase dephosphorylates PGP to form phosphatidylglycerol (PG). Last, cardiolipin synthase catalyzes the synthesis of cardiolipin by transferring a phosphatidyl group from a second CDP-diacylglycerol to PG. It requires a divalent metal cation cofactor.

Reactions among these elements
1. Dihydroxyacetone phosphate + NADH => Glycerol 3-phosphate + NAD; enzyme: Glycerol-3-phosphate dehydrogenase [NAD(+)], cytoplasmic (GPD1)
2. CDP-DG(14:0/14:0) + Glycerol 3-phosphate => PGP(14:0/14:0) + Cytidine monophosphate; enzyme: CDP-diacylglycerol--glycerol-3-phosphate 3-phosphatidyltransferase, mitochondrial
3. Tetradecanoyl-CoA  + Glycerol 3-phosphate => Coenzyme A + LysoPA(14:0/0:0); enzyme: Glycerol-3-phosphate acyltransferase (GPAM), glycerol-3-phosphate acyltransferase
4. LysoPA(14:0/0:0) + Tetradecanoyl-CoA  => Coenzyme A + PA(14:0/14:0); enzyme: 1-Acyl-sn-glycerol-3-phosphate acyltransferase epsilon

Proteins
Glycerol-3-phosphate dehydrogenase [NAD(+)], cytoplasmic (GPD1, P21695); 1-Acyl-sn-glycerol-3-phosphate acyltransferase epsilon (AGPAT5, Q9NUQ2); Phosphatidate cytidylyltransferase 2 (CDS2, O95674); CDP-diacylglycerol--glycerol-3-phosphate 3-phosphatidyltransferase, mitochondrial (PGS1, Q32NB8); Phosphatidylglycerophosphatase and protein-tyrosine phosphatase 1 (PTPMT1, Q8WUK0); Cardiolipin synthase (CRLS1, Q9UJA2); Glycerol-3-phosphate acyltransferase

Genes in the diagram
GPAM

Metabolites
CDP-DG(14:0/14:0); CDP-DG(i-18:0/i-19:0); Coenzyme A; Cytidine monophosphate; Cytidine triphosphate; Dihydroxyacetone phosphate; Glycerol 3-phosphate; Hydrogen Ion; LysoPA(14:0/0:0); NAD; NADH; PA(14:0/14:0); PG(16:0/16:0); PGP(14:0/14:0); Phosphate; Pyrophosphate; Tetradecanoyl-CoA ; Water

References
PMID 16678169, PMID 21173190, PMID 22409430, PMID 16460752, PMID 24549054, PMID 7772607, PMID 14702039, PMID 17974005